Reactions with no subsystem in an organism or community that the file does not name
Subsystem of 1496.2544.PATRIC.KEGGprot.bhi (csbl/cdifficile_diet_interactions), a genome-scale metabolic model of an organism or community that the file does not name. It holds 105 reactions and 181 genes.
Gene identifiers with a prefix, such as paih:ASL14_26080, appear to be sequence matches in KEGG and can belong to other species.

- 2 GTP ⇌ 2 PPi + cdiGMP + 2 H+ in the cytosol. Pled (EC 2.7.7.65), encoded by paih:ASL14_26080 or tjr:TherJR_1765 or gtl:EP073_00665 or mev:Metev_1159 or taf:THA_710 or arc:ABLL_1602 or kst:KSMBR1_1896 or mpli:E1742_00420 or dei:C4375_17490 or mmaz:MmTuc01_3093 or mpy:Mpsy_3013 or pdc:CDIF630_00650 or cthd:CDO33_10005 or cdc:CD196_0477 or hho:HydHO_1391 or mgm:Mmc1_2943 or mbu:Mbur_1899 or ahs:AHALO_2094 or cpaf:C6V80_04745 or pseg:D3H65_14115 or mbu:Mbur_2108 or clj:CLJU_c28290 or pht:BLM14_10260 or ome:OLMES_3581 or nap:C3L23_00405 or jal:BZG29_19220 or rbe:RBE_0973 or aar:Acear_0873 or orm:HTY61_05640 or nap:C3L23_05350 or mzi:HWN40_06070 or mpz:Marpi_0688 or afl:Aflv_1936 or emt:CPZ25_011810 or ddf:DEFDS_0740 or acp:A2cp1_2397 or mls:MSLAZ_1145 or rpg:MA5_02515 or wen:wHa_01880 or hebr:AEBR_0662 or gpa:GPA_18190 or mfz:AOB57_012800 or brn:D1F64_13535 or aell:AELL_1564.
- H2O + cdiGMP ⇌ 5'-Phosphoguanylyl(3'->5')guanosine + H+ in the cytosol. Phosphodiesterase (Misleading) (EC 3.1.4.52), encoded by vas:GT360_09370 or enr:H650_10540 or enf:AKI40_0896 or ksc:CD178_02739 or vcl:VCLMA_A1440 or kna:B0W47_00965 or keu:S101446_02025 or lbq:CKQ53_14005 or pzu:PHZ_c0552.
- Cyanoglycoside + H2O ⇌ Cyanohydrin + D-Glucose in the cytosol. Cyanoglycoside glucohydrolase (EC 3.2.1.21), encoded by now:GBF35_11770 or noa:BKM31_32915.
- NAD + 4-(Phosphonooxy)-threonine → NADH + CO2 + 3-Amino-2-oxopropyl phosphate in the cytosol. 4-(phosphonooxy)threonine:NAD oxidoreductase (EC 1.1.1.262), encoded by rhj:HZY79_12550.
- CTP + tRNA with a 3' cytidine ⇌ tRNA with a 3' CC + PPi + H+ in the cytosol. CTP:tRNA cytidylyltransferase (EC 2.7.7.72), encoded by taci:TDSAC_1224 or carg:RSJ17_11065 or cdc:CD196_2312.
- tRNA with a 3' CC + ATP ⇌ tRNA with a 3' CCA end + PPi + H+ in the cytosol. ATP:tRNA adenylyltransferase (EC 2.7.7.72), encoded by taci:TDSAC_1224 or carg:RSJ17_11065 or cdc:CD196_2312.
- N-Acetylmuramoyl-Ala + H2O ⇌ N-Acetyl-D-muramoate + L-Alanine in the cytosol. N-Acetylmuramoyl-Ala amidohydrolase (EC 3.5.1.28), encoded by hhw:NCTC503_02168 or eat:EAT1b_2208 or pek:FFJ24_018405 or pdc:CDIF630_03024 or roc:HF520_02550 or cdrk:B9W14_18950 or bacq:DOE78_23035 or cbk:CLL_A3205 or cdf:CD630_18980 or aqt:FN924_06715 or ctyk:CTK_C04620 or hmo:HM1_2867 or pdc:CDIF630_03047 or fpf:DCC35_18615 or cdc:CD196_2625 or meku:HUW50_01510 or ctyk:CTK_C04630 or cdf:CD630_01060 or sth:STH1089 or cno:NT01CX_2157 or cdf:CD630_35630 or cdc:CD196_0734 or cbol:CGC65_22710 or cpo:COPRO5265_1143 or aur:HMPREF9243_1865 or phx:KGNDJEFE_00736 or micg:GJV80_20440 or carg:RSJ17_10895 or pdc:CDIF630_02416 or csq:CSCA_5254 or bacy:QF06_16205 or cdc:CD196_1488.
- 0.5 L-Alanine + 0.25 L-Arginine + 0.5 L-Asparagine + 0.5 L-Aspartate + 0.05 L-Cysteine + 0.25 L-Glutamine + 0.5 L-Glutamate + 0.5 Glycine + 0.05 L-Histidine + 0.5 L-Isoleucine + 0.5 L-Leucine + 0.5 L-Lysine + 0.25 L-Methionine + 0.5 L-Phenylalanine + 0.25 L-Proline + 0.5 L-Serine + 0.5 L-Threonine + 0.05 L-Tryptophan + 0.25 L-Tyrosine + 0.5 L-Valine + H2O + 20 ATP → Protein biosynthesis + 20 ADP + 20 Phosphate in the cytosol. Protein biosynthesis, no gene assigned.
- 0.4 Protein biosynthesis + 0.15 RNA transcription + 0.05 DNA replication + 0.05 Lipid + 0.2 Cell Wall polymer + 0.2 Cofactor Pool + 20 H2O + 20 ATP → Biomass + 20 ADP + 20 Phosphate in the cytosol. Biomass Reaction, no gene assigned.
- Purine + Ribose 1-phosphate → Nebularine + Phosphate in the cytosol. Purine-Nucleoside:Phosphate Ribosyltransferase (EC 2.4.2.1), encoded by cdc:CD196_1084 or ols:Olsu_1422.
- Se-Adenosylselenohomocysteine + H2O ⇌ Selenohomocysteine + Adenosine in the cytosol. Se-Adenosylselenohomocysteine hydrolase (EC 3.3.1.1), encoded by prg:RB151_009590.
- Vitamin K + NADH + H+ ⇌ Reduced Vitamin K + NAD in the cytosol. NADH:(quinone-acceptor) oxidoreductase (EC 1.6.5.2), encoded by mhi:Mhar_2273 or dto:TOL2_C35980 or dwd:DSCW_49790 or cdc:CD196_1330 or bbp:BBPR_1114 or cdf:CD630_08100 or rpj:N234_36945 or dat:HRM2_16600.
- Adenylylselenate + ATP ⇌ 3'-Phosphoadenylylselenate + ADP + H+ in the cytosol. ATP:adenylylsulfate 3'-phosphotransferase (EC 2.7.1.25), encoded by azz:DEW08_13305 or siw:GH266_22410 or cace:CACET_c13400 or age:AA314_06455 or dvn:HQ394_03370.
- N-Acetyl-beta-D-glucosamine + ATP ⇌ 2-acetamido-2-deoxy-1-O-phosphonato-alpha-D-glucopyranose + ADP + H+ in the cytosol. ATP:N-acetyl-D-glucosamine 1-phosphotransferase (EC 2.7.1.162), encoded by mro:MROS_1678 or rtr:RTCIAT899_CH00165.
- H2S2O3 + O-Acetyl-L-serine + trdrd ⇌ Sulfite + Acetate + H+ + L-Cysteine + trdox in the cytosol. O3-Acetyl-L-serine acetate-lyase (adding hydrogen sulfide) (EC 2.5.1.47, 2.5.1.49), encoded by cdf:CD630_18250 or cdf:CD630_16650 or pfla:Pflav_073950 or cdf:CD630_15940.
- Citrate ⇌ Acetate + Oxaloacetate in the cytosol. Citrate Oxaloacetate-Lyase (Forming Acetate From The Pro-S Carboxymethyl Group Of Citrate) (EC 4.1.3.6), encoded by sia:M1425_0440.
- 3 H2O + NADP + H2S ⇌ NADPH + 5 H+ + Sulfite in the cytosol. Hydrogen Sulfide Nadp Oxidoreductase, encoded by cdf:CD630_22320 or tsh:Tsac_1655 or cdc:CD196_2089 or cdf:CD630_22310.
- ATP + L-Tyrosine + L-Cysteine + 1-deoxy-D-xylulose5-phosphate → 4-Hydroxy-benzylalcohol + H2O + CO2 + PPi + AMP + L-Alanine + 2 H+ + 4-Methyl-5--2-phosphoethyl-thiazole in the cytosol. thiazole phosphate synthesis, no gene assigned.
- NAD + 4-Hydroxy-benzylalcohol ⇌ NADH + H+ + p-Hydroxybenzaldehyde in the cytosol. 4-hydroxy-benzyl-alcohol dehydrogenase, no gene assigned.
- Adenosine 3-5-bisphosphate + H2O → Phosphate + AMP in the cytosol. 3'(2'),5'-BISPHOSPHATE-NUCLEOTIDASE-RXN (EC 3.1.3.7), encoded by txy:Thexy_1257 or cdc:CD196_1175 or kst:KSMBR1_2007 or dal:Dalk_2742 or oho:Oweho_1258.
- Se-Methylselenocysteine + (5-L-Glutamyl)-peptide ⇌ 5-L-Glutamyl-Se-methylselenocysteine + Peptide in the cytosol. (5-L-Glutamyl)-Peptide:Se-Methylselenocysteine 5-Glutamyltransferase (EC 2.3.2.2), encoded by cdf:CD630_15340 or hpaz:K756_11830.
- Leukotriene C4 + H2O ⇌ LTD4 + 2-Aminoglutaric acid in the cytosol. gamma-glutamyltranspeptidase family protein (EC 2.3.2.2), encoded by cdf:CD630_15340 or hpaz:K756_11830.
- 2-Aminoglutaric acid + H+ + L-3-Cyanoalanine → gamma-Glutamyl-3-aminopropiononitrile + H2O + CO2 in the cytosol. Gamma Glutamyl Beta Aminopropiononitrile Amidohydrolase, encoded by cdf:CD630_15340 or hpaz:K756_11830.
- Succinyl-CoA + Reducedferredoxin + CO2 + H+ ⇌ Oxidizedferredoxin + CoA + 2-Oxoglutarate in the cytosol. 2-oxoglutarate synthase (EC 1.2.7.3), encoded by pdc:CDIF630_02669 or cdf:CD630_01160 or cdf:CD630_01170 or pdc:CDIF630_02431 or pfu:PF1771 or cdf:CD630_01150 or pdc:CDIF630_02672 or cdf:CD630_21980 or cdc:CD196_2063 or cdf:CD630_01180 or pdc:CDIF630_02670 or pdc:CDIF630_02671 or cdc:CD196_2060.
- Monocarboxylic acid amide + H2O ⇌ NH3 + Carboxylic acid in the cytosol. Monocarboxylic acid amide amidohydrolase (EC 3.5.1.4), encoded by lagg:B0E33_10030 or fbt:D770_25305.
- Base Q + tRNA guanine ⇌ tRNA queuine + Guanine in the cytosol. tRNA-guanine:queuine tRNA-ribosyltransferase (EC 2.4.2.29), encoded by psf:PSE_3210 or cdc:CD196_2644.
- cellobiose 6-phoshate + H2O ⇌ beta-D-Glucose + beta-D-Glucose 6-phosphate in the cytosol. 6-Phospho-Beta-D-Glucosyl-(1->4)-D-Glucose 6-Phosphoglucohydrolase (EC 3.2.1.86), encoded by cdc:CD196_0767 or cdc:CD196_2887 or cdc:CD196_2871 or cdc:CD196_2907 or cdc:CD196_2731 or cdc:CD196_2927 or cdc:CD196_2921 or cdc:CD196_0374.
- 4 Cytochrome c2+ + O2 + 4 H+ ⇌ 4 Cytochrome c3+ + 2 H2O in the cytosol. Cytochrome C Oxidase (EC 1.7.2.1, 1.9.3.1), encoded by hhy:Halhy_4875.
- 2 Obtusifoliol + 2 NADPH + 3 O2 → 2 delta8,14 -Sterol + 2 H2O + 2 NADP + 2 Formate + 4 H+ in the cytosol. Sterol Nadph Oxygen Oxidoreductase 14 Methyl Cleaving, encoded by mmob:F6R98_20975.
- 2 Lanosterol + 2 NADPH + 3 O2 → 2 4,4-Dimethyl-5alpha-cholesta-8,14,24-trien-3beta-ol + 2 H2O + 2 NADP + 2 Formate + 4 H+ in the cytosol. Lanosterol Nadph Oxygen Oxidoreductase 14 Methyl Cleaving, encoded by mmob:F6R98_20975.
- Cobalt-precorrin 6B + 2 S-Adenosyl-L-methionine ⇌ Cobalt-precorrin 8 + CO2 + 2 S-Adenosyl-homocysteine + H+ in the cytosol. precorrin-6Y C5,15-methyltransferase (decarboxylating) (EC 2.1.1.132), encoded by mfs:MFS40622_0928 or cdc:CD196_3204 or cdc:CD196_3203.
- Methanol + H2O2 → 2 H2O + Formaldehyde in the cytosol. Methanol Hydrogen Peroxide Oxidoreductase (EC 1.11.1.21, 1.11.1.6, 1.11.1.7), encoded by rsa:RSal33209_0845.
- tRNA uridine + C15812 + ATP ⇌ tRNA containing s2U + C15811 + PPi + AMP in the cytosol. [enzyme]-S-sulfanylcysteine:tRNA-uridine sulfurtransferase(ATP-hydrolysing) (EC 2.8.1.4), encoded by rxy:Rxyl_1354 or pdc:CDIF630_01434.
- Dihydrolipoamide + NAD ⇌ Lipoamide + NADH + H+ in the cytosol. Dihydrolipoamide Dehydrogenase (EC 1.8.1.4), encoded by cdc:CD196_0669 or cdc:CD196_0040.
- H+ + 3-Methyl-2-oxobutanoate + Lipoamide → S-(2-Methylpropionyl)-dihydrolipoamide + CO2 in the cytosol. 3-Methyl-2-Oxobutanoate:Lipoamide Oxidoreductase(Decarboxylating And Acceptor-2-Methylpropanoylating) (EC 1.2.4.4), encoded by vbs:EGM51_15505.
- 2-Oxo-3-methylvalerate + H+ + Lipoamide ⇌ S-(2-Methylbutanoyl)-dihydrolipoamide + CO2 in the cytosol. 2-oxoisovalerate dehydrogenase, putative / 3-methyl-2-oxobutanoate dehydrogenase, putative / branched-chain alpha-keto acid dehydrogenase E1 alpha subunit, putative (EC 1.2.4.4), encoded by vbs:EGM51_15505.
- Pyruvate + H+ + Lipoamide → CO2 + S-Acetyldihydrolipoamide in the cytosol. PYRUVATEDECARB-RXN (EC 1.2.4.1), encoded by lhf:JCM16775_0837 or lgo:JCM16774_1759.
- dTDPglucose ⇌ dTDP-galactose in the cytosol. dTDPglucose 4-epimerase (EC 5.1.3.2), encoded by cdc:CD196_2555.
- H2O + NAD + UDP-glucose → UDPglucuronate + NADH + 4 H+ in the cytosol. Udp Glucose Nad 6 Oxidoreductase, encoded by cdc:CD196_2612.
- H2O + ATP + Selenomethionine ⇌ Se-Adenosylselenomethionine + Phosphate + PPi + H+ in the cytosol. Atp:L-Selenomethione S-Adenosyltransferase (EC 2.5.1.6), encoded by cdf:CD630_01300.
- H2O + 2 NAD + L-Histidinol ⇌ 2 NADH + 3 H+ + L-Histidine in the cytosol. Histidinol dehydrogenase (EC 1.1.1.23), encoded by cdf:CD630_15820.
- ATP + D-Fructose ⇌ ADP + H+ + D-fructose-6-phosphate in the cytosol. Fructokinase (EC 2.7.1.1, 2.7.1.4), encoded by cdc:CD196_1726.
- Citrate ⇌ Isocitrate in the cytosol. Aconitate Hydratase, Glyoxysome (EC 4.2.1.3), encoded by cdc:CD196_0782.
- 2-Hydroxyethyl-ThPP + 2-Oxobutyrate ⇌ TPP + 2-Aceto-2-hydroxybutanoate in the cytosol. (S)-2-Aceto-2-hydroxybutanoate pyruvate-lyase (carboxylating) (EC 2.2.1.6), encoded by cdc:CD196_1437.
- Pyruvate + 2-Hydroxyethyl-ThPP ⇌ TPP + ALCTT in the cytosol. 2-Acetolactate pyruvate-lyase (carboxylating) (EC 2.2.1.6), encoded by cdc:CD196_1437.
- (2Z,6Z,10Z,14Z,18Z,22Z,26Z,30Z,34E,38E)-3,7,11,15,19,23,27,31,35,39,43-undecamethyltetratetraconta-2,6,10,14,18,22,26,30,34,38,42-undecaen-1-yl phosphate + UDP-glucose ⇌ alpha-D-Glucopyranosyl-diphospho-ditrans,octacis-undecaprenol + UMP in the cytosol. UDP-glucose:ditrans,octacis-undecaprenyl-phosphate glucose phosphotransferase (EC 2.7.8.31), encoded by pbor:BSF38_00473.
- 2-Propyn-1-al + H2O + NAD ⇌ Propynoate + NADH + 2 H+ in the cytosol. 2-Propyn-1-al:NAD+ oxidoreductase (EC 1.2.1.3), encoded by cdc:CD196_2070.
- Diphthine + ATP + NH3 ⇌ Diphthamide + ADP + Phosphate + H+ in the cytosol. Diphthine:ammonia ligase (ADP-forming) (EC 6.3.1.14, 6.3.2.22), encoded by pdc:CDIF630_01578.
- 5beta-Cholestane-3alpha,7alpha,26-triol + NAD ⇌ NADH + H+ + 3alpha,7alpha-Dihydroxy-5beta-cholestan-26-al in the cytosol. rxn03282 (EC 1.1.1.1), encoded by pfu:PF0075 or toc:Toce_0214.
- 3alpha,7alpha-Dihydroxy-5beta-cholestan-26-al + H2O + NAD ⇌ 3alpha,7alpha-Dihydroxy-5beta-cholestanate + NADH + 2 H+ in the cytosol. 3alpha,7alpha-Dihydroxy-5beta-cholestan-26-al:NAD+ oxidoreductase (EC 1.2.1.3), encoded by cdc:CD196_2070.
- H+ + 5 PRPP + 3 Quinolinate → 6 PPi + 13 CO + 3 Nicotinate ribonucleotide in the cytosol. Nicotinate Nucleotide Pyrophosphate Phosphoribosyltransferase Carboxylating, encoded by pdc:CDIF630_02610.
- Corrinoid + Acetyl-CoA + 2 H+ ⇌ Methylcorrinoid + CoA + CO in the cytosol. acetyl-CoA:corrinoid protein O-acetyltransferase (EC 2.3.1.169), encoded by cdf:CD630_07280.
- [Protein]-L-serine + UDP-N-acetylglucosamine ⇌ [Protein]-3-O-(N-acetyl-D-glucosaminyl)-L-serine + UDP in the cytosol. UDP-N-acetyl-D-glucosamine:protein-O-beta-N-acetyl-D-glucosaminyl transferase (EC 2.4.1.255), encoded by aba:Acid345_4728.
- 0.5 CTP + 0.5 UTP + 2 ATP + 0.5 GTP + H2O → RNA transcription + 2 ADP + 2 Phosphate + PPi in the cytosol. RNA transcription, no gene assigned.
- Mevalonic acid + CTP ⇌ 5-phosphomevalonate + H+ + CDP in the cytosol. mevalonate kinase (ctp), no gene assigned.
- GTP + Mevalonic acid ⇌ GDP + H+ + 5-phosphomevalonate in the cytosol. mevalonate kinase (gtp), no gene assigned.
- H2O + AIR → 2 Formate + 4 H+ + 4-Amino-5-phosphomethyl-2-methylpyrimidine in the cytosol. 4-amino-2-methyl-5-phosphomethylpyrimidine synthetase, no gene assigned.
- 1,2-Diacyl-sn-glycerol dihexadecanoyl + UDP-glucose ⇌ Monoglucosyl-1,2 dipalmitoylglycerol + UDP in the cytosol. palmitoyl-UDP-glucosyltransferase (monoglucosyl), no gene assigned.
- UDP-glucose + Monoglucosyl-1,2 dipalmitoylglycerol ⇌ Diglucosyl-1,2 dipalmitoylglycerol + UDP in the cytosol. palmitoyl-UDP-glucosyltransferase (diglucosyl), no gene assigned.
- 0.005 Phosphatidylglycerophosphate ditetradecanoyl + 0.005 Phosphatidylglycerophosphate dihexadecanoyl + 0.005 Phosphatidylglycerol dioctadecanoyl + 0.005 Diglucosyl-1,2 dipalmitoylglycerol + 0.005 Diglucosyl-1,2 dimyristoylglycerol + 0.005 Monoglucosyl-1,2 dipalmitoylglycerol + 0.005 Monoglucosyl-1,2 dimyristoylglycerol → Lipid in the cytosol. Lipid composition, no gene assigned.
- 1,2-Diacyl-sn-glycerol ditetradecanoyl + ATP ⇌ 1,2-ditetradecanoyl-sn-glycerol 3-phosphate + ADP in the cytosol. diacylglycerol kinase (n-C14:0) (EC 2.7.1.107), no gene assigned.
- CDP-1,2-ditetradecanoylglycerol + H2O ⇌ CMP + H+ + 1,2-ditetradecanoyl-sn-glycerol 3-phosphate in the cytosol. CDP-Diacylglycerol pyrophostatase (n-C14:0) (EC 3.6.1.26), no gene assigned.
- H2O + 1,2-ditetradecanoyl-sn-glycerol 3-phosphate ⇌ Myristic acid + 2-tetradecanoyl-sn-glycerol 3-phosphate + H+ in the cytosol. Phospholipase A1 (phosphatidate, n-C14:0) (periplasm) (EC 3.1.1.32), no gene assigned.
- H2O + 2-tetradecanoyl-sn-glycerol 3-phosphate ⇌ 2 H+ + Glycerol-3-phosphate + Myristic acid in the cytosol. Lysophospholipase L2 (2-acylglycerophosphotidate, n-C14:0) (EC 3.1.1.5), no gene assigned.
- H2O + 2-hexadecanoyl-sn-glycerol 3-phosphate ⇌ 2 H+ + Glycerol-3-phosphate + Palmitate in the cytosol. Lysophospholipase L2 (2-acylglycerophosphotidate, n-C16:0) (EC 3.1.1.5), no gene assigned.
- 1-octadecanoyl-sn-glycerol 3-phosphate + H2O ⇌ H+ + Glycerol-3-phosphate + ocdca in the cytosol. Lysophospholipase L1 (2-acylglycerophosphotidate, n-C18:0) (periplasm) (EC 3.1.1.5), no gene assigned.
- Glycerol-3-phosphate + CDP-1,2-dihexadecanoylglycerol ⇌ Phosphatidylglycerophosphate dihexadecanoyl + CMP in the cytosol. Phosphatidylglycerol synthase (n-C16:0) (EC 2.7.8.5), no gene assigned.
- Glycerol-3-phosphate + CDP-1,2-ditetradecanoylglycerol ⇌ CMP + Phosphatidylglycerophosphate ditetradecanoyl in the cytosol. Phosphatidylglycerol synthase (n-C14:0) (EC 2.7.8.5), no gene assigned.
- H2O + 1,2-dioctadecanoyl-sn-glycerol 3-phosphate ⇌ 2 H+ + ocdca + 1-octadecanoyl-sn-glycerol 3-phosphate in the cytosol. Phospholipase A2 (phosphatidate, n-C18:0) (periplasm) (EC 3.1.1.4), no gene assigned.
- 1,2-dihexadecanoyl-sn-glycerol 3-phosphate + H2O ⇌ 2-hexadecanoyl-sn-glycerol 3-phosphate + H+ + Palmitate in the cytosol. Phospholipase A1 (phosphatidate, n-C16:0) (periplasm) (EC 3.1.1.32), no gene assigned.
- 3 Fumarate + ProtoporphyrinogenIX ⇌ 3 Succinate + Protoporphyrin in the cytosol. protoporphyrinogen oxidase (anaerobic) (EC 1.3.3.4), no gene assigned.
- 3 O2 + 6 H+ + ProtoporphyrinogenIX ⇌ 6 H2O + Protoporphyrin in the cytosol. Protoporphyrinogen oxidase (EC 1.3.3.4), no gene assigned.
- N-Acetyl-beta-D-mannosaminyl-1,4-N-acetyl-D- glucosaminyldiphosphoundecaprenol + CDPglycerol → Teichoic acid + CMP in the cytosol. Teichoic acid biosynthesis, no gene assigned.
- 1.5 generic peptidoglycan (mass) + 0.05 Teichoic acid → Cell Wall polymer in the cytosol. Gram positive cell wall biosynthesis, no gene assigned.
- ATP + Deoxycytidine → H+ + dCMP + dGDP in the cytosol. Deoxycytidine kinase (EC 2.7.1.74), no gene assigned.
- dGTP + Deoxycytidine ⇌ ADP + H+ + dCMP in the cytosol. Deoxycytidine kinase (EC 2.7.1.74), no gene assigned.
- CDP-1,2-dihexadecanoylglycerol + H2O ⇌ CMP + H+ + 1,2-dihexadecanoyl-sn-glycerol 3-phosphate in the cytosol. CDP-Diacylglycerol pyrophostatase (n-C16:0) (EC 3.6.1.26), no gene assigned.
- ATP + 1,2-Diacyl-sn-glycerol dihexadecanoyl ⇌ ADP + 1,2-dihexadecanoyl-sn-glycerol 3-phosphate in the cytosol. diacylglycerol kinase (n-C16:0) (EC 2.7.1.107), no gene assigned.
- NADP + H+ + Fenchyl alcohol ⇌ (R)-(+)-Citronellal + NADPH in the cytosol. alcohol dehydrogenase [NAD(P)+] (EC 1.1.1.71), no gene assigned.
- H2O + NADP + (R)-(+)-Citronellal ⇌ NADPH + Decanoate in the cytosol. Aldehyde Dehydrogenase [Nad(P)+] (EC 1.2.1.5), no gene assigned.
- UDP-glucose + 1,2-Diacyl-sn-glycerol ditetradecanoyl ⇌ UDP + Monoglucosyl-1,2 dimyristoylglycerol in the cytosol. myristoyl-UDP-glucosyltransferase (monoglucosyl), no gene assigned.
- Monoglucosyl-1,2 dimyristoylglycerol + UDP-glucose ⇌ Diglucosyl-1,2 dimyristoylglycerol + UDP in the cytosol. myristoyl-UDP-glucosyltransferase (diglucosyl), no gene assigned.
- NADH-P-OR-NOP + O2 + 2 H+ + 4-Hydroxybenzoate ⇌ NAD(P)+ + H2O + CO2 + Quinol in the cytosol. 4-Hydroxybenzoate,Nad(P)H:Oxygen Oxidoreductase (1-Hydroxylating, Decarboxylating) (EC 1.14.13.64), no gene assigned.
- O2 + 2 H+ + ABEE + NADH-P-OR-NOP ⇌ p-Aminophenol + H2O + CO2 + NAD(P)+ in the cytosol. 4-Aminobenzoate Hydroxylase (EC 1.14.13.27), no gene assigned.
- H2O [extracellular] + 2 K+ [extracellular] + ATP [cytosol] + 3 Na+ [extracellular] ⇌ ADP [cytosol] + Phosphate [cytosol] + H+ [cytosol] + 2 K+ [cytosol] + 3 Na+ [cytosol]. Sodium Pump (EC 3.6.3.9, 7.2.2.l), no gene assigned.
- O2 + 2 Nitrite → 2 H+ + 2 Nitrate in the cytosol. nitrite oxidase, no gene assigned.
- dATP + 0.5 dCTP + TTP + 0.5 dGTP + 4 ATP + H2O → DNA replication + 4 ADP + 4 Phosphate + PPi in the cytosol. DNA replication, no gene assigned.
- Undecaprenyl-diphospho-N-acetylmuramoyl-(N-acetylglucosamine)-L-alanyl-gamma-D-glutamyl-L-lysyl-D-alanyl-D-alanine + Undecaprenyl-diphospho-N-acetylmuramoyl--N-acetylglucosamine-L-ala-D-glu-meso-2-6-diaminopimeloyl-D-ala-D-ala + 4 ATP + H2O → generic peptidoglycan (mass) + Bactoprenyl diphosphate + 0.5 D-Alanine + 4 ADP + 4 Phosphate in the cytosol. Peptidoglycan synthesis, no gene assigned.
- 40 H2O + 40 ATP + N2 + 12 Reduced-ferredoxins ⇌ 40 ADP + 40 Phosphate + 2 NH3 + 26 H+ + 3 H2 + 12 Oxidized-ferredoxins in the cytosol. rxn41598_c (EC 1.18.6.2), no gene assigned.
- Isopentenyldiphosphate + DMAPP + H2 ⇌ neryl diphosphate + PPi + 4 H+ in the cytosol. RXN-11289, no gene assigned.
- neryl diphosphate + 3 H+ ⇌ neryl cation + PPi in the cytosol. RXN-11280, no gene assigned.
- neryl cation ⇌ alpha-terpinyl cation + H2 in the cytosol. RXN-11281, no gene assigned.
- O2 + Phenylacetyl-CoA + H2 ⇌ 1,2-Dihydroxy-1,2-dihydrophenylacetyl-CoA in the cytosol. Phenylacetyl-CoA oxygenase/reductase, no gene assigned.
- 1,2-Dihydroxy-1,2-dihydrophenylacetyl-CoA + 2 H2O + CoA ⇌ Acetyl-CoA + H+ + (3S)-3-Hydroxyadipyl-CoA + H2 in the cytosol. 1,2-Dihydroxy-1,2-dihydrophenylacetyl-CoA Hydratase/Isomerase/Ketothiolase complex, no gene assigned.
- Carboxybiotin-carboxyl-carrier protein + Acetyl-CoA ⇌ Holo-[carboxylase] + Malonyl-CoA in the cytosol. Acetyl-Coa Carboxylase (Biotin-Dependent) (EC 6.4.1.2), encoded by cdf:CD630_19360 or cdc:CD196_1817.
- octanoate + 2 NADPH + 3 H+ + Malonyl-CoA → Decanoate + H2O + 2 NADP + CoA + CO2 in the cytosol. fatty acid synthase (n-C10:0), no gene assigned.
- 6 NADPH + Acetyl-CoA + 8 H+ + 3 Malonyl-CoA → 2 H2O + 6 NADP + 4 CoA + 3 CO2 + octanoate in the cytosol. fatty acid synthase (n-C8:0), lumped reaction, no gene assigned.
- ATP + H2CO3 + Holo-[carboxylase] ⇌ ADP + Phosphate + H+ + Carboxybiotin-carboxyl-carrier protein in the cytosol. biotin carboxylase (EC 6.3.4.14), encoded by cdf:CD630_19380.
- 8 NADH + PPi + AMP + 9 Acetyl-CoA + 9 H+ + 8 FADH2 → 8 H2O + ATP + 8 NAD + 9 CoA + 8 FAD + ocdca in the cytosol. Fatty acid oxidation (octadecanoate), no gene assigned.
- 0.005 Mn2+ + 0.005 Na+ + 0.005 Ca2+ + 0.005 K+ + 0.005 BIOT + 0.005 PAN + 0.005 Pyridoxol + 0.005 Folate + 0.005 Nicotinamide + 0.005 ABEE + 0.005 Riboflavin + 0.005 Thiamin + 0.005 Co2+ + 0.005 Mg + 0.005 Fe2+ + 0.005 Cl- + 0.005 Acetyl-CoA + 0.0005 CoA + 0.0005 FAD + 0.005 NAD + 0.005 NADH + 0.005 NADP + 0.005 NADPH + 0.005 ATP + 0.005 ADP + 0.5 Phosphate + 0.005 PPi + 0.005 GTP + 0.005 GDP → Cofactor Pool in the cytosol. Cofactor Pool, no gene assigned.
- 7 NADH + PPi + AMP + 8 Acetyl-CoA + 8 H+ + 7 FADH2 → 7 H2O + ATP + 7 NAD + 8 CoA + 7 FAD + Palmitate in the cytosol. Fatty acid oxidation (n-C16:0), no gene assigned.
- 6 NADH + PPi + AMP + 7 Acetyl-CoA + 7 H+ + 6 FADH2 → 6 H2O + ATP + 6 NAD + 7 CoA + 6 FAD + Myristic acid in the cytosol. Fatty acid oxidation (tetradecanoate), no gene assigned.
- alpha-terpinyl cation ⇌ (-)-beta-Phellandrene + H+ in the cytosol. RXN-11287, no gene assigned.
- cardiolipin tetraoctadecanoyl + H2O ⇌ 1,2-dioctadecanoyl-sn-glycerol 3-phosphate + Phosphatidylglycerol dioctadecanoyl in the cytosol. cardiolipin hydrolase (periplasm, n-C18:0), no gene assigned.
- 2 Phosphatidylglycerol dioctadecanoyl ⇌ Glycerol + cardiolipin tetraoctadecanoyl in the cytosol. cardiolipin synthase (periplasmic, n-C18:0), no gene assigned.

Genes: paih:ASL14_26080, tjr:TherJR_1765, gtl:EP073_00665, mev:Metev_1159, taf:THA_710, arc:ABLL_1602, kst:KSMBR1_1896, mpli:E1742_00420, dei:C4375_17490, mmaz:MmTuc01_3093, mpy:Mpsy_3013, pdc:CDIF630_00650, cthd:CDO33_10005, cdc:CD196_0477, hho:HydHO_1391, mgm:Mmc1_2943, mbu:Mbur_1899, ahs:AHALO_2094, cpaf:C6V80_04745, pseg:D3H65_14115, mbu:Mbur_2108, clj:CLJU_c28290, pht:BLM14_10260, ome:OLMES_3581, nap:C3L23_00405, jal:BZG29_19220, rbe:RBE_0973, aar:Acear_0873, orm:HTY61_05640, nap:C3L23_05350, mzi:HWN40_06070, mpz:Marpi_0688, afl:Aflv_1936, emt:CPZ25_011810, ddf:DEFDS_0740, acp:A2cp1_2397, mls:MSLAZ_1145, rpg:MA5_02515, wen:wHa_01880, hebr:AEBR_0662, gpa:GPA_18190, mfz:AOB57_012800, brn:D1F64_13535, aell:AELL_1564, now:GBF35_11770, noa:BKM31_32915, rhj:HZY79_12550, taci:TDSAC_1224, carg:RSJ17_11065, cdc:CD196_2312, cdf:CD630_19360, cdc:CD196_1817, hhw:NCTC503_02168, eat:EAT1b_2208, pek:FFJ24_018405, pdc:CDIF630_03024, roc:HF520_02550, cdrk:B9W14_18950, bacq:DOE78_23035, cbk:CLL_A3205, cdf:CD630_18980, aqt:FN924_06715, ctyk:CTK_C04620, hmo:HM1_2867, pdc:CDIF630_03047, fpf:DCC35_18615, cdc:CD196_2625, meku:HUW50_01510, ctyk:CTK_C04630, cdf:CD630_01060, sth:STH1089, cno:NT01CX_2157, cdf:CD630_35630, cdc:CD196_0734, cbol:CGC65_22710, cpo:COPRO5265_1143, aur:HMPREF9243_1865, phx:KGNDJEFE_00736, micg:GJV80_20440, carg:RSJ17_10895, pdc:CDIF630_02416, csq:CSCA_5254, bacy:QF06_16205, cdc:CD196_1488, cdc:CD196_1084, ols:Olsu_1422, prg:RB151_009590, mhi:Mhar_2273, dto:TOL2_C35980, dwd:DSCW_49790, cdc:CD196_1330, bbp:BBPR_1114, cdf:CD630_08100, rpj:N234_36945, dat:HRM2_16600, azz:DEW08_13305, siw:GH266_22410, cace:CACET_c13400, age:AA314_06455, dvn:HQ394_03370, vas:GT360_09370, enr:H650_10540, enf:AKI40_0896, ksc:CD178_02739, vcl:VCLMA_A1440, kna:B0W47_00965, keu:S101446_02025, lbq:CKQ53_14005, pzu:PHZ_c0552, mro:MROS_1678, rtr:RTCIAT899_CH00165, cdf:CD630_18250, cdf:CD630_16650, pfla:Pflav_073950, cdf:CD630_15940, txy:Thexy_1257, cdc:CD196_1175, kst:KSMBR1_2007, dal:Dalk_2742, oho:Oweho_1258, cdf:CD630_15340, hpaz:K756_11830, pdc:CDIF630_02669, cdf:CD630_01160, cdf:CD630_01170, pdc:CDIF630_02431, pfu:PF1771, cdf:CD630_01150, pdc:CDIF630_02672, cdf:CD630_21980, cdc:CD196_2063, cdf:CD630_01180, pdc:CDIF630_02670, pdc:CDIF630_02671, cdc:CD196_2060, cdf:CD630_22320, tsh:Tsac_1655, cdc:CD196_2089, cdf:CD630_22310, lagg:B0E33_10030, fbt:D770_25305, psf:PSE_3210, cdc:CD196_2644, cdc:CD196_0767, cdc:CD196_2887, cdc:CD196_2871, cdc:CD196_2907, cdc:CD196_2731, cdc:CD196_2927, cdc:CD196_2921, cdc:CD196_0374, hhy:Halhy_4875, mmob:F6R98_20975, mfs:MFS40622_0928, cdc:CD196_3204, cdc:CD196_3203, rsa:RSal33209_0845, cdf:CD630_07280, rxy:Rxyl_1354, pdc:CDIF630_01434, sia:M1425_0440, cdc:CD196_0669, cdc:CD196_0040, cdc:CD196_2555, cdc:CD196_2612, cdf:CD630_01300, cdf:CD630_15820, cdf:CD630_19380, vbs:EGM51_15505, cdc:CD196_1726, cdc:CD196_0782, cdc:CD196_1437, lhf:JCM16775_0837, lgo:JCM16774_1759, pbor:BSF38_00473, cdc:CD196_2070, pdc:CDIF630_01578, pfu:PF0075, toc:Toce_0214, pdc:CDIF630_02610, aba:Acid345_4728